155322.0 (lanl/friendlyNets): genome-scale metabolic model of Bacillus toyonensis
File 155322.0.xml in the GitHub repository lanl/friendlyNets.

The model has 1374 reactions, 1228 metabolites and 1150 genes. Metabolites by compartment: cytosol 1109, extracellular space 119.
The model file names no subsystems; reactions are grouped by the subsystem or pathway that their identifiers have in BiGG, VMH, KEGG or MetaCyc, so a group may be only a fragment of its pathway.

Subsystems (reactions, genes):
- Reactions with no subsystem: 307, 269
- Transport: 145, 215
- Exchange and demand reactions: 122, 0
- Purine metabolism: 74, 64
- Pyrimidine metabolism: 64, 43
- Cysteine and methionine metabolism: 32, 42
- Arginine and proline metabolism: 31, 90
- Fatty acid biosynthesis: 31, 20
- Glycine, serine and threonine metabolism: 25, 53
- Porphyrin and chlorophyll metabolism: 23, 17
- Valine, leucine and isoleucine degradation: 21, 14
- Glycolysis / Gluconeogenesis: 21, 37
- Alanine, aspartate and glutamate metabolism: 20, 43
- Phenylalanine, tyrosine and tryptophan biosynthesis: 19, 18
- Fatty acid elongation: 18, 5
- Pentose phosphate pathway: 17, 18
- Folate biosynthesis: 16, 16
- Pantothenate and CoA biosynthesis: 15, 12
- Histidine metabolism: 15, 21
- Nicotinate and nicotinamide metabolism: 15, 15
- Amino sugar and nucleotide sugar metabolism: 14, 14
- Citrate cycle (TCA cycle): 13, 13
- Ubiquinone and other terpenoid-quinone biosynthesis: 13, 21
- Lysine biosynthesis: 12, 9
- Terpenoid backbone biosynthesis: 12, 10
- Glyoxylate and dicarboxylate metabolism: 11, 11
- Thiamine metabolism: 11, 10
- Valine, leucine and isoleucine biosynthesis: 11, 13
- Fatty Acid Degradation: 11, 8
- Propanoate metabolism: 10, 13
- Pyruvate metabolism: 9, 11
- Riboflavin metabolism: 9, 5
- One carbon pool by folate: 9, 7
- biotin biosynthesis I: 9, 8
- Peptidoglycan biosynthesis: 7, 10
- Biotin metabolism: 7, 5
- Starch and sucrose metabolism: 6, 7
- Streptomycin biosynthesis: 6, 8
- Tryptophan metabolism: 6, 5
- Nitrogen metabolism: 6, 6
- Glycerophospholipid metabolism: 6, 5
- Galactose metabolism: 6, 8
- molybdenum cofactor biosynthesis: 6, 13
- Phenylalanine metabolism: 5, 18
- Vitamin B6 metabolism: 5, 5
- superpathway of chorismate metabolism: 4, 4
- Methane metabolism: 4, 4
- beta-Alanine metabolism: 4, 8
- Butanoate metabolism: 4, 10
- Glycerolipid metabolism: 4, 10
- Pentose and glucuronate interconversions: 3, 4
- Fructose and mannose metabolism: 3, 3
- D-Alanine metabolism: 3, 6
- Sulfur metabolism: 3, 8
- Lysine degradation: 3, 3
- D-Glutamine and D-glutamate metabolism: 3, 4
- 6-hydroxymethyl-dihydropterin diphosphate biosynthesis II (Methanocaldococcus): 3, 0
- ubiquinol-8 biosynthesis (eukaryotic): 3, 0
- Biosynthesis of siderophore group nonribosomal peptides: 2, 7
- glycerol-3-phosphate to cytochrome bo oxidase electron transfer: 2, 1
- Ascorbate and aldarate metabolism: 2, 1
- Taurine and hypotaurine metabolism: 2, 2
- Inositol phosphate metabolism: 2, 1
- Tyrosine metabolism: 2, 3
- Phosphonate and phosphinate metabolism: 2, 2
- Carbon fixation in photosynthetic organisms: 2, 3
- Aminobenzoate degradation: 2, 3
- Carbon fixation pathways in prokaryotes: 2, 2
- Lipopolysaccharide biosynthesis: 2, 2
- Lipoic acid metabolism: 2, 1
- Glutathione metabolism: 2, 7
- adenosylcobalamin biosynthesis II (aerobic): 2, 2
- aerobic respiration I (cytochrome c): 2, 10
- Synthesis and degradation of ketone bodies: 2, 2
- long-chain fatty acid activation: 2, 5
- base-degraded thiamine salvage: 2, 3
- thiazole biosynthesis II (aerobic bacteria): 2, 2
- bis(guanylyl molybdenum cofactor) biosynthesis: 2, 1
- Benzoate degradation: 1, 1
- S-adenosyl-L-methionine cycle I: 1, 1
- (aminomethyl)phosphonate degradation: 1, 2
- spermine and spermidine degradation I: 1, 1
- poly(ribitol phosphate) wall teichoic acid biosynthesis I (B. subtilis): 1, 1
- L-lysine biosynthesis I: 1, 1
- glycerol degradation I: 1, 1
- 1,3-propanediol biosynthesis (engineered): 1, 2
- superoxide radicals degradation: 1, 4
- TCA cycle VII (acetate-producers): 1, 1
- Butirosin and neomycin biosynthesis: 1, 1
- Aminoacyl-tRNA biosynthesis: 1, 1
- rubber biosynthesis: 1, 1
- glycerol degradation V: 1, 1
- heterolactic fermentation: 1, 2
- ATP biosynthesis: 1, 12
- Geraniol degradation: 1, 1
- acetoin degradation: 1, 2
- ophiobolin F biosynthesis: 1, 2
- enterobacterial common antigen biosynthesis: 1, 1
- pyruvate to cytochrome bo oxidase electron transfer: 1, 1
- ketogluconate metabolism: 1, 1
- Caprolactam degradation: 1, 1
- Styrene degradation: 1, 1
- 9-decynoate biosynthesis: 1, 1
- muropeptide degradation: 1, 1
- sedoheptulose bisphosphate bypass: 1, 1
- pyruvate fermentation to ethanol II: 1, 1
- pentose phosphate pathway (oxidative branch) I: 1, 1
- thiamine diphosphate biosynthesis I (E. coli): 1, 1
- biotin biosynthesis II: 1, 1
- guanylyl molybdenum cofactor biosynthesis: 1, 1
- L-lysine degradation V: 1, 1
- pyruvate fermentation to acetate and lactate I: 1, 4
- methylerythritol phosphate pathway I: 1, 1
- glycogen degradation I: 1, 1
- manganese oxidation II: 1, 1
- manganese oxidation I: 1, 1
- L-lysine degradation VII: 1, 0

Biomass reaction biomass: 0.0251172 Phosphatidylglycerol dioctadecanoyl + 0.0251172 Stearoylcardiolipin (B. subtilis) + 0.00309563 tcam + 0.0116907 dGTP + 0.00719528 S-Adenosyl-L-methionine + 0.409331 Glycine + 0.176189 L-Phenylalanine + RNA transcription + Protein biosynthesis + 0.00719528 Siroheme + 0.161028 L-Proline + 0.00719528 Calomide + 0.00719528 Mn2+ + 0.00719528 Tetrahydrofolate + 0.00719528 FAD + 0.0544956 L-Tryptophan + 0.0151845 TTP + 0.0424026 GTP + 0.00309563 glycerol teichoic acid (n=45), linked, unsubstituted + 0.11104 L-Tyrosine + 0.186842 L-Threonine + 0.00309563 Stearoyllipoteichoic acid (n=24), linked, unsubstituted + 0.267561 L-Alanine + 0.00719528 Sulfate + 0.0261242 CTP + 0.00309563 Stearoyllipoteichoic acid (n=24), linked, glucose substituted + 0.261005 L-Glutamine + 0.0251172 phosphatidylethanolamine dioctadecanoyl + 41.2914 ATP + 0.00719528 NADP + 0.056954 L-Cysteine + 0.00719528 Fe2+ + 0.00719528 BIOT + 0.193398 L-Arginine + 0.00719528 Heme + 0.00719528 Putrescine + 0.34746 L-Leucine + 0.00719528 UDP-N-acetylglucosamine + 0.00719528 CoA + 0.00719528 ACP + 0.00719528 Spermidine + 0.00309563 Stearoyllipoteichoic acid (n=24), linked, N-acetyl-D-glucosamine + 0.148326 L-Aspartate + 0.00719528 TPP + 0.00309563 glycerol teichoic acid (n=45), linked, D-ala substituted + 0.00719528 Mg + 0.00309563 Bactoprenyl diphosphate + 0.00719528 NAD + DNA replication + 0.261005 L-Glutamate + 0.00309563 Peptidoglycan polymer (n subunits) + 0.0151845 dATP + 0.00719528 FMN + 0.00719528 Ca2+ + 0.00719528 K+ + 0.216753 L-Serine + 0.00719528 GSH + 0.00719528 Zn2+ + 0.00719528 Menaquinone 8 + 0.307716 L-Valine + 0.148326 L-Asparagine + 41.257 H+ + 0.00309563 Stearoyllipoteichoic acid (n=24), linked, D-alanine substituted + 0.0819482 L-Histidine + 0.113498 L-Methionine + 0.00719528 Cl- + 0.0116907 dCTP + 0.00719528 Riboflavin + 0.270429 L-Isoleucine + 0.0282247 UTP + 0.00719528 5-Methyltetrahydrofolate + 0.00719528 fe3 + 0.323695 L-Lysine + 0.00719528 10-Formyltetrahydrofolate + 0.00309563 glycerol teichoic acid (n=45), linked, glucose substituted + 0.00719528 Ubiquinone-8 + 0.00719528 Co2+ + 0.00719528 Cu2+ + 0.00719528 Pyridoxal phosphate + 0.00719528 2-Demethylmenaquinone 8 => 0.00719528 Dimethylbenzimidazole + Biomass + 0.00719528 Cobinamide + 41.2498 Phosphate + 0.00719528 apo-ACP + 41.257 ADP + 0.0123825 Peptidoglycan polymer (n-1 subunits) + 45.354 H2O + 0.184897 PPi